Cardiolipin Biosynthesis CL(a-13:0/16:0/a-17:0/i-20:0) (SMP0684969)

Organism: Rattus norvegicus
Category: Metabolite Pathway / Metabolic
Propagated by homology from SMP0234768

Description:
Cardiolipin (CL) is an important component of the inner mitochondrial membrane where it constitutes about 20% of the total lipid composition. It is essential for the optimal function of numerous enzymes that are involved in mitochondrial energy metabolism (Wikipedia). Cardiolipin biosynthesis occurs mainly in the mitochondria, but there also exists an alternative synthesis route for CDP-diacylglycerol that takes place in the endoplasmic reticulum. This second route may supplement this pathway. All membrane-localized enzymes are coloured dark green in the image. First, dihydroxyacetone phosphate (or glycerone phosphate) from glycolysis is used by the cytosolic enzyme glycerol-3-phosphate dehydrogenase [NAD(+)] to synthesize sn-glycerol 3-phosphate. Second, the mitochondrial outer membrane enzyme glycerol-3-phosphate acyltransferase esterifies an acyl-group to the sn-1 position of sn-glycerol 3-phosphate to form 1-acyl-sn-glycerol 3-phosphate (lysophosphatidic acid or LPA). Third, the enzyme 1-acyl-sn-glycerol-3-phosphate acyltransferase converts LPA into phosphatidic acid (PA or 1,2-diacyl-sn-glycerol 3-phosphate) by esterifying an acyl-group to the sn-2 position of the glycerol backbone. PA is then transferred to the inner mitochondrial membrane to continue cardiolipin synthesis. Fourth, magnesium-dependent phosphatidate cytidylyltransferase catalyzes the conversion of PA into CDP-diacylglycerol. Fifth, CDP-diacylglycerol--glycerol-3-phosphate 3-phosphatidyltransferase synthesizes phosphatidylglycerophosphate (PGP). Sixth, phosphatidylglycerophosphatase and protein-tyrosine phosphatase dephosphorylates PGP to form phosphatidylglycerol (PG). Last, cardiolipin synthase catalyzes the synthesis of cardiolipin by transferring a phosphatidyl group from a second CDP-diacylglycerol to PG. It requires a divalent metal cation cofactor.

References:
PMID 15057822, PMID 22673903, PMID 15489334, PMID 15632090